Chloroalkane and chloroalkene degradation in Lactobacillus acidophilus
Subsystem of Lactobacillus acidophilus strain MN-BM-F01 (Tjmoutinho/Lactobacillus), a genome-scale metabolic model of Lactobacillus acidophilus. It holds 3 reactions and 5 genes.
The model file names no subsystems; reactions are grouped by the subsystem or pathway that their identifiers have in BiGG, VMH, KEGG or MetaCyc, so a group may be only a fragment of its pathway.

1. trans-3-Chloro-2-propene-1-ol:NAD+ oxidoreductase, EC 1.1.1.1
   NAD + trans-3-Chloro-2-propene-1-ol ⇌ NADH + H+ + 3-Chloroallyl aldehyde  (cytosol)
   Genes: 1579__SBML_DOT!SBML_DOT__peg_._1623 or 1579__SBML_DOT!SBML_DOT__peg_._874 or 1579__SBML_DOT!SBML_DOT__peg_._875 or 1579__SBML_DOT!SBML_DOT__peg_._876

2. cis-3-Chloro-2-propene-1-ol:NAD+ oxidoreductase, EC 1.1.1.1
   NAD + cis-3-Chloro-2-propene-1-ol ⇌ NADH + H+ + cis-3-Chloroallyl aldehyde  (cytosol)
   Genes: 1579__SBML_DOT!SBML_DOT__peg_._1623 or 1579__SBML_DOT!SBML_DOT__peg_._874 or 1579__SBML_DOT!SBML_DOT__peg_._875 or 1579__SBML_DOT!SBML_DOT__peg_._876

3. dichloromethane chloride-lyase (adding H2O; chloride-hydrolysing; formaldehyde-forming), EC 4.5.1.3
   H2O + Dichloromethane ⇌ Formaldehyde + 2 H+ + 2 Cl-  (cytosol)
   Genes: 1579__SBML_DOT!SBML_DOT__peg_._540